Reactions with no subsystem in Rhodospirillum photometricum DSM 122
Subsystem of Path2Models BMID000000140490, a genome-scale metabolic model of Rhodospirillum photometricum DSM 122. It holds 18 reactions and 36 genes.

reaction | equation | compartment | EC | gene rule | PMID
succinate:acceptor oxidoreductase | AH2 + fumarate(2-) ⇌ succinate(2-) + an oxidized electron acceptor | intracellular | 1.3.99.1 | RSPPHO_02510 or RSPPHO_02511 or RSPPHO_02512 or RSPPHO_02513 | -
O3-acetyl-L-serine:thiosulfate 2-amino-2-carboxyethyltransferase (reducing, L-cysteine-forming) | H(+) + thioredoxin + trioxidosulfanidosulfate(1-) + O-acetyl-L-serine zwitterion ⇌ thioredoxin disulfide + acetate + L-cysteine zwitterion + HSO(3)(-) | intracellular | 2.5.1.47, 2.5.1.49, 4.2.99.8 | RSPPHO_00129 or RSPPHO_03289 or RSPPHO_01996 or RSPPHO_02031 or RSPPHO_02409 | -
citrate oxaloacetate-lyase (forming acetate from the pro-S carboxymethyl group of citrate) | citrate ⇌ acetate + oxaloacetate | intracellular | 4.1.3.6 | RSPPHO_01636 or RSPPHO_02006 | -
methanol:hydrogen-peroxide oxidoreductase | 2 H2O + formaldehyde ⇌ methanol + hydrogen peroxide | intracellular | 1.11.1.21, 1.11.1.6, 1.11.1.7 | RSPPHO_01152 | -
Cystathionine L-homocysteine-lyase (deaminating) | H2O + cystathionine ⇌ homocysteine zwitterion + NH4(+) + pyruvate | intracellular | 4.4.1.8 | RSPPHO_00132 or RSPPHO_01995 | -
2-Acetolactate pyruvate-lyase (carboxylating) | pyruvate + 2-Hydroxyethyl-ThPP ⇌ H(+) + 2-acetyllactate + Thiamine diphosphate | intracellular | 2.2.1.6 | RSPPHO_00840 or RSPPHO_01278 or RSPPHO_01279 | -
pyruvate:NAD+ 2-oxidoreductase (CoA-acetylating) | CoA + pyruvate + NAD(+) ⇌ NADH(2-) + CO(2) + acetyl-CoA(4-) | intracellular | 1.2.1.-, 1.2.1.51, 1.2.4.1, 1.8.1.4, 2.3.1.12 | RSPPHO_00212 or RSPPHO_00213 or RSPPHO_02123 or RSPPHO_02150 | -
Acetyl-CoA:carbon-dioxide ligase (ADP-forming) | acetyl-CoA(4-) + Carboxybiotin-carboxyl-carrier protein ⇌ malonyl-CoA(5-) + Holo-[carboxylase] | intracellular | 6.4.1.2 | RSPPHO_00106 or RSPPHO_00975 or RSPPHO_00976 or RSPPHO_02317 | -
biotin-carboxyl-carrier-protein:carbon-dioxide ligase (ADP-forming) | ATP + bicarbonate + Holo-[carboxylase] ⇌ Carboxybiotin-carboxyl-carrier protein + ADP + phosphate | intracellular | 6.3.4.14 | RSPPHO_00976 or RSPPHO_00106 or RSPPHO_00975 or RSPPHO_02317 | -
2-Oxoglutarate dehydrogenase complex | CoA + 2-oxoglutarate + NAD(+) ⇌ NADH(2-) + CO(2) + succinyl-CoA(5-) | intracellular | 1.2.1.52, 1.2.4.2, 1.8.1.4, 2.3.1.61 | RSPPHO_01888 or RSPPHO_02122 or RSPPHO_02123 or RSPPHO_02150 or RSPPHO_02556 or RSPPHO_02557 | -
2-oxoglutarate:[dihydrolipoyllysine-residue succinyltransferase]-lipoyllysine 2-oxidoreductase (decarboxylating, acceptor-succinylating) | 2 H(+) + 2-oxoglutarate + Enzyme N6-(lipoyl)lysine ⇌ CO(2) + [Dihydrolipoyllysine-residue succinyltransferase] S-succinyldihydrolipoyllysine | intracellular | 1.2.4.2 | RSPPHO_01888 or RSPPHO_02122 or RSPPHO_02123 or RSPPHO_02150 or RSPPHO_02556 or RSPPHO_02557 | -
RXN-13158.c | NAD(+) + (2R,3S)-3-isopropylmalate(2-) ⇌ NADH(2-) + CO(2) + 4-methyl-2-oxopentanoate | intracellular | 1.1.1.85 | RSPPHO_00357 | -
L-Histidinol:NAD+ oxidoreductase | 3 H(+) + 2 NADH(2-) + L-histidine zwitterion ⇌ L-histidinol(1+) + H2O + 2 NAD(+) | intracellular | 1.1.1.23 | RSPPHO_00520 | -
citrate hydroxymutase | isocitrate(3-) ⇌ citrate | intracellular | 4.2.1.3 | RSPPHO_02503 | -
3-isopropylmalate dehydratase | (2S)-2-isopropylmalate(2-) ⇌ (2R,3S)-3-isopropylmalate(2-) | intracellular | 4.2.1.33 | RSPPHO_02111 or RSPPHO_02108 | -
BIOMASS_REACTION | glycine + L-tyrosine zwitterion + L-aspartate(1-) + L-lysinium(1+) + L-threonine zwitterion + L-isoleucine zwitterion + L-leucine zwitterion + L-valine zwitterion + L-argininium(1+) + L-asparagine zwitterion + glutamate(1-) + L-glutamine zwitterion + L-proline + L-histidine zwitterion + L-alanine zwitterion + L-serine + L-cysteine zwitterion + L-methionine zwitterion + L-phenylalanine + L-tryptophan zwitterion + AMP + GMP(3-) + CMP + UMP(2-) + dAMP + dGMP(2-) + dCMP(2-) + dTMP + glycogen + ATP → ADP + phosphate + biomass | biomass | - | - | -
R07465 | 2-iminoacetate + C15815 + L-tyrosine zwitterion ⇌ 4-methyl-5-(2-phosphonatooxyethyl)thiazole(2-) | intracellular | - | RSPPHO_02128 | -
R07464 | 4-methyl-5-(2-phosphonatooxyethyl)thiazole(2-) ⇌ C15815 + 1-deoxy-D-xylulose 5-phosphate(2-) + L-tyrosine zwitterion | intracellular | - | RSPPHO_02128 or RSPPHO_00583 | -